One subsystem of The Consensus Genome-Scale Metabolic Model of Yeast (vttresearch/Comp2GPR), a genome-scale metabolic model of Saccharomyces cerevisiae S288C: 10 reactions and 8 genes.

reaction | equation | compartment | EC | gene rule | PMID
aldehyde dehydrogenase (tryptophol, NAD) | H+ + indol-3-ylacetaldehyde + NADH => NAD + tryptophol | cytoplasm | 1.1.1.-, 1.1.1.1, 1.1.1.284 | SFA1 [YDL168W] or ADH4 [YGL256W] | 12702265
aldehyde dehydrogenase (tryptophol, NAD) | H+ + indol-3-ylacetaldehyde + NADH => NAD + tryptophol | mitochondrion | 1.1.1.1 | ADH4 [YGL256W] | 12499363
formaldehyde dehydrogenase | formaldehyde + glutathione + NAD => H+ + NADH + S-formylglutathione | cytoplasm | 1.1.1.-, 1.1.1.1, 1.1.1.284 | SFA1 [YDL168W] or ADH4 [YGL256W] | -
tyrosine transaminase | 3-(4-hydroxyphenyl)pyruvate + L-glutamate <=> 2-oxoglutarate + L-tyrosine | cytoplasm | 2.6.1.39, 2.6.1.57 | ARO8 [YGL202W] or ARO9 [YHR137W] | 9491082, 9491083
tyrosine transaminase | 3-(4-hydroxyphenyl)pyruvate + L-glutamate => 2-oxoglutarate + L-tyrosine | peroxisome | 2.6.1.1 | YER152C or HIS5 [YIL116W] or AAT1 [YKL106W] or AAT2 [YLR027C] | -
acid phosphatase / phosphotransferase | H2O + O(4)-phospho-L-tyrosine => L-tyrosine + phosphate | cytoplasm | - | - | -
4-Hydroxyphenylpyruvate:oxygen oxidoreductase (hydroxylating,decarboxylating) | 3-(4-hydroxyphenyl)pyruvate + oxygen => CO2 + homogentisate | cytoplasm | 1.13.11.27 | - | -
Homogentisate:oxygen 1,2-oxidoreductase (decyclizing) | oxygen + homogentisate => H+ + 4-maleylacetoacetate | cytoplasm | 1.13.11.5 | - | -
4-Maleylacetoacetate cis-trans-isomerase | 4-maleylacetoacetate => 4-fumarylacetoacetate | cytoplasm | 5.2.1.2 | - | -
4-fumarylacetoacetate fumarylhydrolase | H2O + 4-fumarylacetoacetate => fumarate + H+ + acetoacetate | cytoplasm | 3.7.1.2 | - | -

Genes: SFA1, ADH4, ARO8, ARO9, YER152C, HIS5, AAT1, AAT2

Subsystem: Tyrosine metabolism